One subsystem of Generic genome-scale metabolic model of Homo sapiens (WalhoutLab/eFPA), a genome-scale metabolic model of Homo sapiens: 62 reactions and 31 genes.

1. HMR_1437, EC 2.3.3.10
   acetoacetyl-CoA + acetyl-CoA + H2O => CoA + H+ + HMG-CoA  (cytosol)
   Genes: HMGCS1
   Evidence: PMID 7913309, 11087424, 11108725, 1358203, 7893153

2. HMR_1451, EC 4.1.1.33
   (R)-5-diphosphomevalonate + ATP => ADP + CO2 + isopentenyl-pPP + Pi  (cytosol)
   Genes: MVD
   Evidence: PMID 8626466, 11108725, 12121718, 12520181, 12736493, 12913254, 14972328, 15467276, 17180682, 9375384

3. HMR_1457, EC 2.5.1.1, 2.5.1.10, 2.5.1.29
   dimethylallyl-PP + isopentenyl-pPP => geranyl-PP + PPi  (cytosol)
   Genes: GGPS1 or FDPS
   Evidence: PMID 10026212, 9741684, 16684881, 11108725, 12121718, 17180682, 7295734, 8119922, 8188698

4. HMR_1460, EC 2.5.1.1, 2.5.1.10, 2.5.1.29
   geranyl-PP + isopentenyl-pPP => farnesyl-PP + PPi  (cytosol)
   Genes: GGPS1 or FDPS
   Evidence: PMID 10026212, 9741684, 16684881, 11108725, 12121718, 17180682, 7295734, 8119922, 8188698

5. Farnesyltranstransferase, EC 2.5.1.29
   farnesyl-PP + isopentenyl-pPP => PPi + 2-Trans,6-Trans,10-Trans-Geranylgeranyl Diphosphate  (cytosol)
   Genes: GGPS1
   Evidence: PMID 17477828, 17477829

6. HMR_1531, EC 1.14.13.15
   H+ + NADH + O2 + provitamin D3 => 27alpha-hydroxy-7-dehydrocholesterol + H2O + NAD+  (cytosol)
   Genes: CYP27A1
   Evidence: PMID 11254748, 12581873

7. HMR_1570, EC 1.3.1.72
   H+ + NADPH + zymosterol => cholestenol + NADP+  (cytosol)
   Genes: DHCR24
   Evidence: PMID 12162789, 9291139, 9638657

8. HMR_1577, EC 4.1.3.4
   HMG-CoA => acetoacetate + acetyl-CoA  (mitochondria)
   Genes: HMGCL or HMGCLL1
   Evidence: PMID 8440722, 164460

9. HMR_1576, EC 6.2.1.16
   acetoacetate + ATP + CoA => acetoacetyl-CoA + AMP + PPi  (mitochondria)
   Genes: AACS
   Evidence: PMID 4073493

10. HMR_3105, EC 2.3.1.9
   acetoacetyl-CoA + CoA <=> 2 acetyl-CoA  (peroxisome)
   Genes: ACAT2
   Evidence: PMID 10064897, 10806397, 1121274, 11330060, 15733928, 1679347, 16927236, 17236799, 1735445, 1979337, 3194209, 6131897, 6378901, 7911016, 8241273

11. HMR_4630, EC 1.1.1.34
   2 H+ + HMG-CoA + 2 NADPH => (R)-mevalonate + CoA + 2 NADP+  (peroxisome)
   Genes: HMGCR
   Evidence: PMID 10698924, 11108725, 12454262, 3745272, 3883347

12. Mevalonate Kinase (ATP), EC 2.7.1.36
   (R)-mevalonate + ATP => ADP + H+ + (R)-5-phosphomevalonate  (peroxisome)
   Genes: MVK
   Evidence: PMID 11111079

13. Phosphomevalonate Kinase, EC 2.7.4.2
   ATP + (R)-5-phosphomevalonate => ADP + (R)-5-diphosphomevalonate  (peroxisome)
   Genes: PMVK
   Evidence: PMID 11111079

14. Diphosphomevalonate Decarboxylase, EC 4.1.1.33
   ATP + (R)-5-diphosphomevalonate => ADP + CO2 + isopentenyl-pPP + Pi  (peroxisome)
   Genes: MVD
   Evidence: PMID 8188698

15. Dimethylallyltranstransferase, EC 2.5.1.1
   isopentenyl-pPP + dimethylallyl-PP => PPi + geranyl-PP  (peroxisome)
   Genes: FDPS
   Evidence: PMID 8188698

16. Geranyltranstransferase, EC 2.5.1.10
   isopentenyl-pPP + geranyl-PP => PPi + farnesyl-PP  (peroxisome)
   Genes: FDPS
   Evidence: PMID 8188698

17. Isopentenyl-Diphosphate D-Isomerase, EC 5.3.3.2
   isopentenyl-pPP <=> dimethylallyl-PP  (peroxisome)
   Genes: IDI1 or IDI2
   Evidence: PMID 11111079

18. Hydroxymethylglutaryl Coenzyme A Reductase (Ir), EC 1.1.1.88
   2 H+ + 2 NADPH + HMG-CoA => CoA + 2 NADP+ + (R)-mevalonate  (endoplasmic reticulum)
   Genes: HMGCR
   Evidence: PMID 2991281

19. Hydroxymethylglutaryl Coenzyme A Lyase, EC 4.1.3.4
   HMG-CoA => acetyl-CoA + acetoacetate  (peroxisome)
   Genes: HMGCL
   Evidence: PMID 11111079

20. Cytochrome P450 Lanosterol 14-Alpha-Demethylase (NADP), EC 1.14.14.1
   2 H+ + lanosterol + 3 NADPH + 3 O2 => 4,4-dimethyl-5alpha-cholesta-8,14,24-trien-3beta-ol + formate + 4 H2O + 3 NADP+  (cytosol)
   Genes: CYP4F8
   Evidence: PMID 10405341

21. Cholesterol Monooxygenase, EC 1.14.15.6
   cholesterol + H+ + NADPH + O2 <=> H2O + NADP+ + 20-hydroxycholesterol  (mitochondria)
   Evidence: PMID 1525048

22. Squalene Synthase, EC 2.5.1.21
   H+ + NADPH + 2 farnesyl-PP => NADP+ + 2 PPi + squalene  (endoplasmic reticulum)
   Genes: FDFT1
   Evidence: PMID 1318747

23. Squalene Epoxidase, Endoplasmic Reticular (NADP), EC 1.14.99.7
   H+ + NADPH + O2 + squalene => H2O + NADP+ + squalene 2,3-oxide  (endoplasmic reticulum)
   Genes: SQLE
   Evidence: PMID 1964954

24. Lanosterol Synthase, EC 5.4.99.7
   squalene 2,3-oxide => lanosterol  (endoplasmic reticulum)
   Genes: LSS
   Evidence: PMID 17925399, 17925400, 18830876, 18830877

25. Lanosterol, NADPH:Oxygen Oxidoreductase (14-Methyl Cleaving), EC 1.14.13.70
   2 H+ + 3 NADPH + 3 O2 + lanosterol => formate + 4 H2O + 3 NADP+ + 4,4-dimethyl-5alpha-cholesta-8,14,24-trien-3beta-ol  (endoplasmic reticulum)
   Genes: CYP51A1
   Evidence: PMID 11969204, 7946524

26. C-14 Sterol Reductase, EC 1.3.1.70
   H+ + NADPH + 4,4-dimethyl-5alpha-cholesta-8,14,24-trien-3beta-ol => NADP+ + 14-demethyllanosterol  (endoplasmic reticulum)
   Genes: TM7SF2
   Evidence: PMID 16784888

27. C-4 Sterol Methyl Oxidase (4, 4-Dimethylzymosterol), EC 4.2.1.17
   3 H+ + 3 NADPH + 3 O2 + 14-demethyllanosterol => 4 H2O + 3 NADP+ + 4alpha-carboxy-4beta-methyl-5alpha-cholesta-8,24-dien-3beta-ol  (endoplasmic reticulum)
   Genes: MSMO1

28. C-3 Sterol Dehydrogenase (4-Methylzymosterol)
   NADP+ + 4alpha-carboxy-4beta-methyl-5alpha-cholesta-8,24-dien-3beta-ol => CO2 + H+ + NADPH + 3-keto-4-methylzymosterol  (endoplasmic reticulum)
   Genes: NSDHL
   Evidence: PMID 10710235, 14506130

29. C-4 Methyl Sterol Oxidase
   NADP+ + O2 + 3-keto-4-methylzymosterol => CO2 + H+ + NADPH + Zymosterol Intermediate 2  (endoplasmic reticulum)
   Genes: NSDHL

30. C-3 Sterol Keto Reductase (Zymosterol), EC 4.2.1.17
   H+ + NADPH + Zymosterol Intermediate 2 => NADP+ + zymosterol  (endoplasmic reticulum)
   Genes: HSD17B4
   Evidence: PMID 12829805

31. 3-Beta-Hydroxysteroid-Delta (8), Delta (7)-Isomerase, EC 5.3.3.5
   zymosterol => 5alpha-cholesta-7,24-dien-3beta-ol  (endoplasmic reticulum)
   Genes: EBP
   Evidence: PMID 10391219

32. Lathosterol Oxidase, EC 1.3.3.2
   H+ + NADPH + O2 + 5alpha-cholesta-7,24-dien-3beta-ol => 2 H2O + NADP+ + 7-dehydrodesmosterol  (endoplasmic reticulum)
   Genes: SC5D
   Evidence: PMID 10344195

33. 7-Dehydrocholesterol Reductase, EC 1.3.1.21
   H+ + NADPH + 7-dehydrodesmosterol => NADP+ + desmosterol  (endoplasmic reticulum)
   Genes: DHCR7
   Evidence: PMID 9465114

34. 24-Dehydrocholesterol Reductase [Precursor], EC 2.3.1.42
   FADH2 + desmosterol => cholesterol + FAD  (endoplasmic reticulum)
   Genes: DHCR24
   Evidence: PMID 17984220, 19520779, 19520780

35. Desmosterol Reductase
   H+ + NADPH + desmosterol => cholesterol + NADP+  (endoplasmic reticulum)
   Genes: DHCR24
   Evidence: PMID 17015489, 18216769, 6833883, 11229876

36. Lanosterol D24-Reductase, EC 1.3.1.72
   NADP+ + lathosterol <=> H+ + NADPH + 5alpha-cholesta-7,24-dien-3beta-ol  (endoplasmic reticulum)
   Genes: DHCR24
   Evidence: PMID 7946524

37. Delta24-Sterol Reductase, EC 1.3.1.72
   H+ + NADPH + zymosterol <=> NADP+ + cholestenol  (endoplasmic reticulum)
   Genes: DHCR24
   Evidence: PMID 12162789, 9291139, 9638657

38. 3-Beta-Hydroxysteroid-Delta (8), Delta (7)-Isomerase, EC 5.3.3.5
   cholestenol => lathosterol  (endoplasmic reticulum)
   Genes: EBP
   Evidence: PMID 10391219

39. Lathosterol Oxidase, EC 1.3.3.2
   H+ + NADPH + O2 + lathosterol => 2 H2O + NADP+ + provitamin D3  (endoplasmic reticulum)
   Genes: SC5D or CYP7A1
   Evidence: PMID 10344195

40. 7-Dehydrocholesterol Reductase, EC 1.3.1.21
   H+ + NADPH + provitamin D3 => cholesterol + NADP+  (endoplasmic reticulum)
   Genes: DHCR7
   Evidence: PMID 15670717

41. 5Alpha-Cholest-7-En-3Beta-Ol Delta7-Delta8-Isomerase, EC 5.3.3.5
   lathosterol <=> cholestenol  (endoplasmic reticulum)
   Genes: EBP
   Evidence: PMID 12133002, 4475632, 5810070

42. C-4 Methyl Sterol Oxidase
   NAD+ + O2 + 3-keto-4-methylzymosterol => CO2 + H+ + NADH + Zymosterol Intermediate 2  (endoplasmic reticulum)
   Genes: MSMO1 or NSDHL

43. Hydroxysteroid (17-Beta) Dehydrogenase 7, EC 1.1.1.270
   3 H+ + NADP+ + 3-keto-4-methylzymosterol <=> NADPH + 4alpha-methylzymosterol  (endoplasmic reticulum)
   Genes: HSD17B7
   Evidence: PMID 10544267, 12732193, 12829805

44. Biosynthesis of Steroids Enzyme Catalyzed
   2 H2O + 4alpha-methylzymosterol => CO2 + 6 H+ + zymosterol  (endoplasmic reticulum)
   Evidence: PMID 11108725

45. C-3 Sterol Dehydrogenase (4-Methylzymosterol), EC 5.3.3.1
   NAD+ + 4alpha-carboxy-4beta-methyl-5alpha-cholesta-8,24-dien-3beta-ol => CO2 + H+ + NADH + 3-keto-4-methylzymosterol  (endoplasmic reticulum)
   Genes: NSDHL
   Evidence: PMID 12829805

46. 4, 4-Dimethyl-5A-Cholesta-8, 24-Dien-3B-Ol:NADP+ D14-Oxidoreductase, EC 1.3.1.70
   NADP+ + 14-demethyllanosterol <=> H+ + NADPH + 4,4-dimethyl-5alpha-cholesta-8,14,24-trien-3beta-ol  (endoplasmic reticulum)
   Genes: TM7SF2
   Evidence: PMID 11969204, 7946524

47. Methylsterol Monooxygenase, EC 1.14.13.72
   H+ + NADPH + 2 O2 + 14-demethyllanosterol => 2 H2O + NADP+ + 4alpha-carboxy-4beta-methyl-5alpha-cholesta-8,24-dien-3beta-ol  (endoplasmic reticulum)
   Evidence: PMID 14653780, 6299366, 7430141

48. Presqualene Diphosphate:Farnesyl-Diphosphate Farnesyltransferase, EC 2.5.1.21
   H+ + NADPH + presqualene-PP <=> NADP+ + PPi + squalene  (endoplasmic reticulum)
   Genes: FDFT1
   Evidence: PMID 10449533, 1527001, 7864626, 8509416

49. Farnesyl-Diphosphate:Farnesyl-Diphosphate Farnesyltransferase, EC 2.5.1.21
   2 farnesyl-PP <=> PPi + presqualene-PP  (endoplasmic reticulum)
   Genes: FDFT1
   Evidence: PMID 11108725, 1527001, 17180682, 7864626, 8509416

50. 7-Dehydrocholesterol Reductase, EC 1.3.1.21
   H+ + NADPH + 7-dehydrodesmosterol <=> NADP+ + desmosterol  (nucleus)
   Genes: DHCR7
   Evidence: PMID 11111101

51. RE3129N, EC 1.1.1.35
   H+ + NADPH + desmosterol <=> NADP+ + cholesterol  (nucleus)
   Evidence: PMID 11111101

52. Delta14-Sterol Reductase, EC 1.3.1.70
   H+ + NADPH + 4,4-Dimethylcholesta-8(9),14-Dien-3Beta-Ol <=> NADP+ + 4,4-dimethyl-5alpha-cholesta-8-en-3-beta-ol  (endoplasmic reticulum)
   Genes: TM7SF2
   Evidence: PMID 11111101

53. RE3180C
   3 24,25-dihydrolanosterol + CO2 <=> 2 H2O + 3 4,4-Dimethylcholesta-8(9),14-Dien-3Beta-Ol + 4 One Carbon Unit  (cytosol)
   Evidence: PMID 11111101

54. Delta14-Sterol Reductase, EC 1.3.1.70
   H+ + NADPH + 4,4-Dimethylcholesta-8(9),14-Dien-3Beta-Ol <=> 4,4-dimethyl-5alpha-cholesta-8-en-3-beta-ol + NADP+  (cytosol)
   Genes: TM7SF2
   Evidence: PMID 11111101

55. RE3181C
   CO2 + 3 lanosterol => 3 4,4-dimethyl-5alpha-cholesta-8,14,24-trien-3beta-ol + 2 H2O + 4 One Carbon Unit  (cytosol)
   Evidence: PMID 11111101

56. Hydrolysis of 1-Gamma-Linolenoyl-Cholesterol, Cholesterol-Ester (18:3, Delta 6, 9, 12), EC 3.1.1.13
   H2O + 1-Gamma-Linolenoyl-Cholesterol, Cholesterol-Ester (18:3, Delta 6, 9, 12) => cholesterol + gamma-linolenate + H+  (lysosome)
   Genes: LIPA or CEL
   Evidence: PMID 377822

57. Hydrolysis of 1-Linoleoyl-Cholesterol, Cholesterol-Ester (18:2, Delta 9, 12), EC 3.1.1.13
   H2O + 1-Linoleoyl-Cholesterol, Cholesterol-Ester (18:2, Delta 9, 12) => cholesterol + H+ + linoleate  (lysosome)
   Genes: LIPA or CEL
   Evidence: PMID 377822

58. Hydrolysis of 1-Vaccenoyl-Cholesterol, Cholesterol-Ester (18:1, Delta 11), EC 3.1.1.13
   H2O + 1-Vaccenoyl-Cholesterol, Cholesterol-Ester (18:1, Delta 11) => cholesterol + cis-vaccenic acid + H+  (lysosome)
   Genes: LIPA or CEL
   Evidence: PMID 377822

59. Hydrolysis of 1-Timnodnoyl-Cholesterol, Cholesterol-Ester (20:5, Delta 5, 8, 11, 14, 17), EC 3.1.1.13
   H2O + 1-Timnodnoyl-Cholesterol, Cholesterol-Ester (20:5, Delta 5,8,11,14,17) => cholesterol + EPA + H+  (lysosome)
   Genes: LIPA or CEL
   Evidence: PMID 377822

60. Hydrolysis of Cholesteryl Arachidonate, Cholesterol-Ester (20:4, Delta 5, 8, 11, 14), EC 3.1.1.13
   H2O + Cholesteryl Arachidonate, Cholesterol-Ester (20:4, Delta 5,8,11,14) => arachidonate + cholesterol + H+  (lysosome)
   Genes: LIPA or CEL
   Evidence: PMID 377822

61. Hydrolysis of Cholesteryl Docosahexanoate, Cholesterol-Ester (22:6, Delta 4, 7, 10, 13, 16, 19), EC 3.1.1.13
   H2O + Cholesteryl Docosahexanoate, Cholesterol-Ester (22:6, Delta 4,7,10,13,16,19) => cholesterol + DHA + H+  (lysosome)
   Genes: LIPA or CEL
   Evidence: PMID 377822

62. Formation of Mevalonate-Lactone
   (R)-mevalonate + H+ => H2O + Mevalonate-Lactone  (cytosol)
   Evidence: PMID 11522061

Genes: HMGCS1, MVD, GGPS1, FDPS, CYP27A1, DHCR24, AACS, HMGCL, HMGCLL1, ACAT2, HMGCR, TM7SF2, NSDHL, HSD17B4, MSMO1, DHCR7, EBP, IDI1, IDI2, CYP4F8, LSS, SC5D, CYP7A1, MVK, PMVK, SQLE, FDFT1, CYP51A1, HSD17B7, LIPA, CEL

Subsystem: Cholesterol metabolism